Vitamin A metabolism in Salmonella enterica subsp enterica serovar Newport str CVM 21550
Subsystem of AGORA2 Salmonella enterica subsp enterica serovar Newport str CVM 21550, a genome-scale metabolic model of Salmonella enterica subsp enterica serovar Newport str CVM 21550, version 2.01. It holds 4 reactions and 7 genes.

- NAD+ + All-trans-Retinol ⇌ H+ + NADH + All-trans-Retinal in the cytosol. Retinol Dehydrogenase (All-Trans) (EC 1.1.1.1, 1.1.1.105), encoded by SEEN550_RS11530 or SEEN550_RS10535 or SEEN550_RS20670 or WP_000864924.1.
- All-trans-Retinol ⇌ 11-cis-retinol in the cytosol. Retinol Isomerase (11-Cis) (EC 5.2.1.7), encoded by WP_001216339.1.
- Palmitoyl-CoA (n-C16:0CoA) + 11-cis-retinol ⇌ 11-Cis-Retinyl-Palmitate + CoA in the cytosol. Long-Chain-Alcohol O-Fatty-Acyltransferase (EC 2.3.1.75, 2.3.1.76, 2.3.1.135), encoded by WP_000086692.1 or SEEN550_RS07330.
- Acyl coenzyme A + All-trans-Retinol ⇌ Retinyl Ester + CoA + H+ in the cytosol. Acyl-CoA:retinol O-acyltransferase, encoded by SEEN550_RS07330 or WP_000086692.1.